1318.0 (lanl/friendlyNets): Starch and sucrose metabolism
Organism: Streptococcus parasanguinis
7 reactions and 6 genes.
The model file names no subsystems; reactions are grouped by the subsystem or pathway that their identifiers have in BiGG, VMH, KEGG or MetaCyc, so a group may be only a fragment of its pathway.

reaction | equation | compartment | EC | gene rule | PMID
rxn05746_c0: Maltodextrin glucosidase (maltotriose) | H2O + Amylotriose <-> D-Glucose + Maltose | cytosol | 2.4.1.8, 3.2.1.20 | WP_061454933.1 | -
rxn08127_c0: Amylomaltase (maltotetraose) | Maltose + Maltotetraose <-> D-Glucose + Maltopentaose | cytosol | 2.4.1.25, 2.4.1.8, 3.2.1.20 | WP_061455854.1 | -
rxn08128_c0: Amylomaltase (maltopentaose) | Maltose + Maltopentaose <-> Maltohexaose + D-Glucose | cytosol | 2.4.1.25, 2.4.1.8, 3.2.1.20 | WP_061455854.1 | -
rxn08126_c0: Amylomaltase (maltotriose) | Amylotriose + Maltose <-> D-Glucose + Maltotetraose | cytosol | 2.4.1.25, 2.4.1.8, 3.2.1.20 | WP_061455854.1 | -
rxn00022_c0: maltose glucohydrolase | Maltose + H2O -> 2 D-Glucose | cytosol | 3.2.1.20 | WP_061454933.1 | -
rxn00577_c0: sucrose:phosphate alpha-D-glucosyltransferase | Phosphate + Sucrose <-> D-Fructose + Glucose-1-phosphate | cytosol | 2.4.1.7 | WP_061455112.1 | -
rxn00695_c0: ATP:alpha-D-glucose-1-phosphate adenylyltransferase | ATP + Glucose-1-phosphate -> ADPglucose + PPi | cytosol | 2.7.7.27 | (WP_061455586.1 or WP_164905875.1) and WP_061455427.1 | -

Genes: WP_061454933.1, WP_061455854.1, WP_061455586.1, WP_164905875.1, WP_061455427.1, WP_061455112.1